One subsystem of alpha_day_RS_DM (Subasree514/Flux_Simulations), a genome-scale metabolic model of an organism or community that the file does not name: 4 reactions.

reaction | equation | compartment | EC | gene rule | PMID
3.2.1.48-RXN:NIL | Sucrose + H2O => FRU + beta-D-Glucose | cytoplasm | 3.2.1.26 | - | -
FRUCTOKINASE-RXN:Fructokinase | ATP + FRU => ADP + FRUCTOSE-6P + H+ | cytoplasm | 2.7.1.4 | - | -
3.2.1.48-RXN:NIL | Sucrose + H2O => FRU + beta-D-Glucose | vacuole | 3.2.1.26 | - | -
SUCROSE-SYNTHASE-RXN:Sucrose synthase | H+ + Sucrose + UDP => FRU + UDP_GLUCOSE | cytoplasm | 2.4.1.13 | - | -

Subsystem: sucrose degradation III (sucrose invertase)